One subsystem of blankName (saracardoso/Metabolic_Models), a genome-scale metabolic model of Homo sapiens: 4034 reactions and 586 genes (part 3 of 21).

325. MAR07770
   sulfate [cytosol] ⇌ sulfate [lysosome]

326. Active Transport, EC 4.1.3.6
   ATP [cytosol] + H2O [cytosol] + sulfate [cytosol] → ADP [cytosol] + H+ [cytosol] + Pi [cytosol] + sulfate [extracellular]
   Evidence: PMID 15297262 Closed in the default model.

327. MAR08736
   oxalate [cytosol] + 2 sulfate [extracellular] → oxalate [extracellular] + 2 sulfate [cytosol]
   Genes: SLC26A6 Closed in the default model.

328. Transport of 5-Hydroxyindoleacetate
   sulfate [cytosol] + 5-hydroxyindoleacetate [extracellular] ⇌ 5-hydroxyindoleacetate [cytosol] + sulfate [extracellular]
   Genes: SLC4A1

329. MAR09590
   2 H+ [extracellular] + sulfate [extracellular] → 2 H+ [cytosol] + sulfate [cytosol]
   Genes: SLC26A1 or SLC26A2 Closed in the default model.

330. Transport of Quinolinic Acid
   sulfate [cytosol] + quinolinate [extracellular] ⇌ quinolinate [cytosol] + sulfate [extracellular]
   Genes: SLC22A6

331. Transport of Methylmalonate, Antiport with Sulphate
   methylmalonate [cytosol] + sulfate [extracellular] → sulfate [cytosol] + methylmalonate [extracellular]
   Evidence: PMID 18213522 Closed in the default model.

332. MAR06987
   succinate [cytosol] ⇌ succinate [peroxisome]

333. MAR05432
   HCO3- [cytosol] + Na+ [cytosol] → HCO3- [extracellular] + Na+ [extracellular]
   Genes: SLC4A7

334. MAR05448
   HCO3- [cytosol] + 2 Na+ [cytosol] → HCO3- [extracellular] + 2 Na+ [extracellular]
   Genes: SLC4A4 or SLC4A5
   Evidence: PMID 14722772 Closed in the default model.

335. MAR06060
   GSH [cytosol] + HCO3- [cytosol] + lithocholate [extracellular] → GSH [extracellular] + HCO3- [extracellular] + lithocholate [cytosol]
   Genes: SLCO1A2 and SLCO1B3
   Evidence: PMID 11076394, 11076396, 14579113 Closed in the default model.

336. Transport of Lithocholate, Active Transport, EC 6.3.2.11
   ATP [cytosol] + H2O [cytosol] + lithocholate [cytosol] → ADP [cytosol] + H+ [cytosol] + lithocholate [extracellular] + Pi [cytosol]
   Genes: ABCB11 or ABCC3 or ABCC11
   Evidence: PMID 19498215 Closed in the default model.

337. MAR06068
   glutathionyl-leukotriene C4 [cytosol] + HCO3- [cytosol] + lithocholate [extracellular] → glutathionyl-leukotriene C4 [extracellular] + HCO3- [extracellular] + lithocholate [cytosol]
   Genes: SLCO1A2 and SLCO1B3
   Evidence: PMID 11076394, 11076396, 14579113 Closed in the default model.

338. Transport of Lithocholate, Sodium Symport
   lithocholate [cytosol] + Na+ [cytosol] ⇌ lithocholate [extracellular] + Na+ [extracellular]
   Genes: SLC10A1
   Evidence: PMID 19498215

339. MAR06069
   HCO3- [cytosol] + lithocholate [extracellular] + S-glutathionyl-2-4-dinitrobenzene [cytosol] → HCO3- [extracellular] + lithocholate [cytosol] + S-glutathionyl-2-4-dinitrobenzene [extracellular]
   Genes: SLCO1A2 and SLCO1B3
   Evidence: PMID 11076394, 11076396, 14579113 Closed in the default model.

340. Transport of Lithocholate, Intracellular
   lithocholate [peroxisome] ⇌ lithocholate [cytosol]

341. MAR06070
   HCO3- [cytosol] + lithocholate [extracellular] + S-glutathionyl-ethacrynic acid [cytosol] → HCO3- [extracellular] + lithocholate [cytosol] + S-glutathionyl-ethacrynic acid [extracellular]
   Genes: SLCO1A2 and SLCO1B3
   Evidence: PMID 11076394, 11076396, 14579113 Closed in the default model.

342. MAR06061
   GSH [cytosol] + HCO3- [cytosol] + taurolithocholate [extracellular] → GSH [extracellular] + HCO3- [extracellular] + taurolithocholate [cytosol]
   Genes: SLCO1A2 and SLCO1B3
   Evidence: PMID 11076394, 11076396, 14579113 Closed in the default model.

343. Transprot of Taurolithocholate, Peroxisomal
   taurolithocholate [cytosol] ⇌ taurolithocholate [peroxisome]

344. MAR06065
   glycoursodeoxycholate [extracellular] + GSH [cytosol] + HCO3- [cytosol] → glycoursodeoxycholate [cytosol] + GSH [extracellular] + HCO3- [extracellular]
   Genes: SLCO1A2 and SLCO1B3
   Evidence: PMID 11076394, 11076396, 14579113 Closed in the default model.

345. MAR06066
   GSH [cytosol] + HCO3- [cytosol] + sulfoglycolithocholate [extracellular] → GSH [extracellular] + HCO3- [extracellular] + sulfoglycolithocholate [cytosol]
   Genes: SLCO1A2 and SLCO1B3
   Evidence: PMID 11076394, 11076396, 14579113 Closed in the default model.

346. MAR06072
   HCO3- [cytosol] + S-glutathionyl-2-4-dinitrobenzene [cytosol] + taurolithocholate [extracellular] → HCO3- [extracellular] + S-glutathionyl-2-4-dinitrobenzene [extracellular] + taurolithocholate [cytosol]
   Genes: SLCO1A2 and SLCO1B3
   Evidence: PMID 11076394, 11076396, 14579113 Closed in the default model.

347. MAR06073
   HCO3- [cytosol] + S-glutathionyl-ethacrynic acid [cytosol] + taurolithocholate [extracellular] → HCO3- [extracellular] + S-glutathionyl-ethacrynic acid [extracellular] + taurolithocholate [cytosol]
   Genes: SLCO1A2 and SLCO1B3
   Evidence: PMID 11076394, 11076396, 14579113 Closed in the default model.

348. MAR06075
   glycolithocholate [extracellular] + HCO3- [cytosol] + S-glutathionyl-2-4-dinitrobenzene [cytosol] → glycolithocholate [cytosol] + HCO3- [extracellular] + S-glutathionyl-2-4-dinitrobenzene [extracellular]
   Genes: SLCO1A2 and SLCO1B3
   Evidence: PMID 11076394, 11076396, 14579113 Closed in the default model.

349. MAR06076
   glycolithocholate [extracellular] + HCO3- [cytosol] + S-glutathionyl-ethacrynic acid [cytosol] → glycolithocholate [cytosol] + HCO3- [extracellular] + S-glutathionyl-ethacrynic acid [extracellular]
   Genes: SLCO1A2 and SLCO1B3
   Evidence: PMID 11076394, 11076396, 14579113 Closed in the default model.

350. MAR06080
   glutathionyl-leukotriene C4 [cytosol] + HCO3- [cytosol] + tauroursodeoxycholate [extracellular] → glutathionyl-leukotriene C4 [extracellular] + HCO3- [extracellular] + tauroursodeoxycholate [cytosol]
   Genes: SLCO1A2 and SLCO1B3
   Evidence: PMID 11076394, 11076396, 14579113 Closed in the default model.

351. MAR06081
   HCO3- [cytosol] + S-glutathionyl-2-4-dinitrobenzene [cytosol] + tauroursodeoxycholate [extracellular] → HCO3- [extracellular] + S-glutathionyl-2-4-dinitrobenzene [extracellular] + tauroursodeoxycholate [cytosol]
   Genes: SLCO1A2 and SLCO1B3
   Evidence: PMID 11076394, 11076396, 14579113 Closed in the default model.

352. MAR06082
   HCO3- [cytosol] + S-glutathionyl-ethacrynic acid [cytosol] + tauroursodeoxycholate [extracellular] → HCO3- [extracellular] + S-glutathionyl-ethacrynic acid [extracellular] + tauroursodeoxycholate [cytosol]
   Genes: SLCO1A2 and SLCO1B3
   Evidence: PMID 11076394, 11076396, 14579113 Closed in the default model.

353. MAR06084
   glycoursodeoxycholate [extracellular] + HCO3- [cytosol] + S-glutathionyl-2-4-dinitrobenzene [cytosol] → glycoursodeoxycholate [cytosol] + HCO3- [extracellular] + S-glutathionyl-2-4-dinitrobenzene [extracellular]
   Genes: SLCO1A2 and SLCO1B3
   Evidence: PMID 11076394, 11076396, 14579113 Closed in the default model.

354. MAR06085
   glycoursodeoxycholate [extracellular] + HCO3- [cytosol] + S-glutathionyl-ethacrynic acid [cytosol] → glycoursodeoxycholate [cytosol] + HCO3- [extracellular] + S-glutathionyl-ethacrynic acid [extracellular]
   Genes: SLCO1A2 and SLCO1B3
   Evidence: PMID 11076394, 11076396, 14579113 Closed in the default model.

355. MAR06087
   HCO3- [cytosol] + S-glutathionyl-2-4-dinitrobenzene [cytosol] + sulfoglycolithocholate [extracellular] → HCO3- [extracellular] + S-glutathionyl-2-4-dinitrobenzene [extracellular] + sulfoglycolithocholate [cytosol]
   Genes: SLCO1A2 and SLCO1B3
   Evidence: PMID 11076394, 11076396, 14579113 Closed in the default model.

356. MAR06088
   HCO3- [cytosol] + S-glutathionyl-ethacrynic acid [cytosol] + sulfoglycolithocholate [extracellular] → HCO3- [extracellular] + S-glutathionyl-ethacrynic acid [extracellular] + sulfoglycolithocholate [cytosol]
   Genes: SLCO1A2 and SLCO1B3
   Evidence: PMID 11076394, 11076396, 14579113 Closed in the default model.

357. MAR06089
   glutathionyl-leukotriene C4 [cytosol] + HCO3- [cytosol] + sulfotaurolithocholate [extracellular] → glutathionyl-leukotriene C4 [extracellular] + HCO3- [extracellular] + sulfotaurolithocholate [cytosol]
   Genes: SLCO1A2 and SLCO1B3
   Evidence: PMID 11076394, 11076396, 14579113 Closed in the default model.

358. MAR06392
   ATP [cytosol] + H2O [cytosol] + sulfotaurolithocholate [cytosol] → ADP [cytosol] + H+ [cytosol] + Pi [cytosol] + sulfotaurolithocholate [extracellular]
   Genes: ABCC1
   Evidence: PMID 17404808

359. MAR06090
   HCO3- [cytosol] + S-glutathionyl-2-4-dinitrobenzene [cytosol] + sulfotaurolithocholate [extracellular] → HCO3- [extracellular] + S-glutathionyl-2-4-dinitrobenzene [extracellular] + sulfotaurolithocholate [cytosol]
   Genes: SLCO1A2 and SLCO1B3
   Evidence: PMID 11076394, 11076396, 14579113 Closed in the default model.

360. MAR06091
   HCO3- [cytosol] + S-glutathionyl-ethacrynic acid [cytosol] + sulfotaurolithocholate [extracellular] → HCO3- [extracellular] + S-glutathionyl-ethacrynic acid [extracellular] + sulfotaurolithocholate [cytosol]
   Genes: SLCO1A2 and SLCO1B3
   Evidence: PMID 11076394, 11076396, 14579113 Closed in the default model.

361. MAR09621
   Na+ [extracellular] + sulfotaurolithocholate [extracellular] → Na+ [cytosol] + sulfotaurolithocholate [cytosol]
   Genes: SLC10A6 Closed in the default model.

362. MAR06095
   bilirubin [extracellular] + GSH [cytosol] + HCO3- [cytosol] → bilirubin [cytosol] + GSH [extracellular] + HCO3- [extracellular]
   Genes: SLCO1A2 and SLCO1B3
   Evidence: PMID 11076394, 11076396, 14579113 Closed in the default model.

363. MAR06096
   HCO3- [cytosol] + thyroxine [extracellular] → HCO3- [extracellular] + thyroxine [cytosol]
   Genes: SLCO1A2 or SLCO4A1 or SLCO1B1 or SLCO1C1 Closed in the default model.

364. MAR06055
   thyroxine [cytosol] → thyroxine [extracellular]
   Genes: SLCO4A1 or SLCO1B1 or SLCO1C1 or SLC16A2 or SLCO3A1
   Evidence: PMID 12883891, 12856180, 11023036, 1554704, 18021224, 4553030, 793184, 8725559, 8781017, 12739169 Closed in the default model.

365. MAR06111
   glutathionyl-leukotriene C4 [cytosol] + HCO3- [cytosol] + thyroxine [extracellular] → glutathionyl-leukotriene C4 [extracellular] + HCO3- [extracellular] + thyroxine [cytosol]
   Genes: SLCO1A2 and SLCO1B3
   Evidence: PMID 14579113, 11076396 Closed in the default model.

366. MAR06112
   HCO3- [cytosol] + S-glutathionyl-2-4-dinitrobenzene [cytosol] + thyroxine [extracellular] → HCO3- [extracellular] + S-glutathionyl-2-4-dinitrobenzene [extracellular] + thyroxine [cytosol]
   Genes: SLCO1A2 and SLCO1B3
   Evidence: PMID 14579113, 11076396 Closed in the default model.

367. MAR06113
   HCO3- [cytosol] + S-glutathionyl-ethacrynic acid [cytosol] + thyroxine [extracellular] → HCO3- [extracellular] + S-glutathionyl-ethacrynic acid [extracellular] + thyroxine [cytosol]
   Genes: SLCO1A2 and SLCO1B3
   Evidence: PMID 14579113, 11076396 Closed in the default model.

368. MAR06098
   HCO3- [cytosol] + triiodothyronine [extracellular] → HCO3- [extracellular] + triiodothyronine [cytosol]
   Genes: SLCO1A2 or SLCO4A1 or SLCO1B3 or SLCO1B1 or SLCO1C1 Closed in the default model.

369. MAR06056
   triiodothyronine [cytosol] → triiodothyronine [extracellular]
   Genes: SLC16A2
   Evidence: PMID 12883891, 12856180, 11023036, 1554704, 18021224, 4553030, 793184, 8725559, 8781017, 12739169 Closed in the default model.

370. MAR06114
   glutathionyl-leukotriene C4 [cytosol] + HCO3- [cytosol] + triiodothyronine [extracellular] → glutathionyl-leukotriene C4 [extracellular] + HCO3- [extracellular] + triiodothyronine [cytosol]
   Genes: SLCO1A2 and SLCO1B3
   Evidence: PMID 14579113, 11076396 Closed in the default model.

371. MAR06797
   triiodothyronine [cytosol] → triiodothyronine [endoplasmic reticulum] Closed in the default model.

372. MAR06115
   HCO3- [cytosol] + S-glutathionyl-2-4-dinitrobenzene [cytosol] + triiodothyronine [extracellular] → HCO3- [extracellular] + S-glutathionyl-2-4-dinitrobenzene [extracellular] + triiodothyronine [cytosol]
   Genes: SLCO1A2 and SLCO1B3
   Evidence: PMID 14579113, 11076396 Closed in the default model.

373. MAR06116
   HCO3- [cytosol] + S-glutathionyl-ethacrynic acid [cytosol] + triiodothyronine [extracellular] → HCO3- [extracellular] + S-glutathionyl-ethacrynic acid [extracellular] + triiodothyronine [cytosol]
   Genes: SLCO1A2 and SLCO1B3
   Evidence: PMID 14579113, 11076396 Closed in the default model.

374. MAR06100
   GSH [cytosol] + HCO3- [cytosol] + reverse triiodthyronine [extracellular] → GSH [extracellular] + HCO3- [extracellular] + reverse triiodthyronine [cytosol]
   Genes: SLCO1A2 and SLCO1B3
   Evidence: PMID 11076394, 11076396, 14579113 Closed in the default model.

375. MAR06257
   reverse triiodthyronine [cytosol] → reverse triiodthyronine [extracellular]
   Genes: SLCO4A1 or SLCO1B1 or SLCO1C1
   Evidence: PMID 12883891, 12856180, 11023036, 1554704, 18021224, 4553030, 793184, 8725559, 8781017, 12739169 Closed in the default model.

376. MAR06118
   HCO3- [cytosol] + reverse triiodthyronine [extracellular] + S-glutathionyl-2-4-dinitrobenzene [cytosol] → HCO3- [extracellular] + reverse triiodthyronine [cytosol] + S-glutathionyl-2-4-dinitrobenzene [extracellular]
   Genes: SLCO1A2 and SLCO1B3
   Evidence: PMID 14579113, 11076396 Closed in the default model.

377. MAR06119
   HCO3- [cytosol] + reverse triiodthyronine [extracellular] + S-glutathionyl-ethacrynic acid [cytosol] → HCO3- [extracellular] + reverse triiodthyronine [cytosol] + S-glutathionyl-ethacrynic acid [extracellular]
   Genes: SLCO1A2 and SLCO1B3
   Evidence: PMID 14579113, 11076396 Closed in the default model.

378. MAR06101
   HCO3- [cytosol] + prostaglandin E2 [extracellular] → HCO3- [extracellular] + prostaglandin E2 [cytosol]
   Genes: SLCO1A2 or SLCO4A1 or SLCO2A1 or SLCO3A1 Closed in the default model.

379. MAR08935
   ATP [cytosol] + H2O [cytosol] + prostaglandin E2 [cytosol] → ADP [cytosol] + H+ [cytosol] + Pi [cytosol] + prostaglandin E2 [extracellular]
   Genes: ABCC4 Closed in the default model.

380. MAR06102
   GSH [cytosol] + HCO3- [cytosol] + prostaglandin E2 [extracellular] → GSH [extracellular] + HCO3- [extracellular] + prostaglandin E2 [cytosol]
   Genes: SLCO1A2 and SLCO1B3
   Evidence: PMID 11076394, 11076396, 14579113 Closed in the default model.

381. MAR06120
   glutathionyl-leukotriene C4 [cytosol] + HCO3- [cytosol] + prostaglandin E2 [extracellular] → glutathionyl-leukotriene C4 [extracellular] + HCO3- [extracellular] + prostaglandin E2 [cytosol]
   Genes: SLCO1A2 and SLCO1B3
   Evidence: PMID 14579113, 11076396 Closed in the default model.

382. MAR06121
   HCO3- [cytosol] + prostaglandin E2 [extracellular] + S-glutathionyl-2-4-dinitrobenzene [cytosol] → HCO3- [extracellular] + prostaglandin E2 [cytosol] + S-glutathionyl-2-4-dinitrobenzene [extracellular]
   Genes: SLCO1A2 and SLCO1B3
   Evidence: PMID 14579113, 11076396 Closed in the default model.

383. MAR06122
   HCO3- [cytosol] + prostaglandin E2 [extracellular] + S-glutathionyl-ethacrynic acid [cytosol] → HCO3- [extracellular] + prostaglandin E2 [cytosol] + S-glutathionyl-ethacrynic acid [extracellular]
   Genes: SLCO1A2 and SLCO1B3
   Evidence: PMID 14579113, 11076396 Closed in the default model.

384. MAR06246
   prostaglandin E2 [extracellular] → prostaglandin E2 [cytosol]
   Genes: SLC22A2 or SLC22A3 or SLCO2A1 or SLC22A1 or SLCO3A1
   Evidence: PMID 12883891, 12856180, 11023036, 1554704, 18021224, 4553030, 793184, 8725559, 8781017, 12739169

385. MAR06103
   GSH [cytosol] + HCO3- [cytosol] + leukotriene C4 [extracellular] → GSH [extracellular] + HCO3- [extracellular] + leukotriene C4 [cytosol]
   Genes: SLCO1B1
   Evidence: PMID 11076394, 11076396, 14579113 Closed in the default model.

386. MAR01082
   leukotriene C4 [cytosol] → leukotriene C4 [extracellular]
   Genes: ABCC1
   Evidence: PMID 2753893, 10064732

387. MAR06126
   glutathionyl-leukotriene C4 [cytosol] + HCO3- [cytosol] + leukotriene C4 [extracellular] → glutathionyl-leukotriene C4 [extracellular] + HCO3- [extracellular] + leukotriene C4 [cytosol]
   Genes: SLCO1B1
   Evidence: PMID 14579113, 11076396 Closed in the default model.

388. MAR06127
   HCO3- [cytosol] + leukotriene C4 [extracellular] + S-glutathionyl-2-4-dinitrobenzene [cytosol] → HCO3- [extracellular] + leukotriene C4 [cytosol] + S-glutathionyl-2-4-dinitrobenzene [extracellular]
   Genes: SLCO1B1
   Evidence: PMID 14579113, 11076396 Closed in the default model.

389. MAR06128
   HCO3- [cytosol] + leukotriene C4 [extracellular] + S-glutathionyl-ethacrynic acid [cytosol] → HCO3- [extracellular] + leukotriene C4 [cytosol] + S-glutathionyl-ethacrynic acid [extracellular]
   Genes: SLCO1B1
   Evidence: PMID 14579113, 11076396 Closed in the default model.

390. MAR08551
   HCO3- [cytosol] + leukotriene C4 [extracellular] → HCO3- [extracellular] + leukotriene C4 [cytosol]
   Genes: SLCO1B3 or SLCO1B1 Closed in the default model.

391. Leukotriene Transport by ABCa8
   ATP [cytosol] + H2O [cytosol] + leukotriene C4 [extracellular] → ADP [cytosol] + H+ [cytosol] + leukotriene C4 [cytosol] + Pi [cytosol]
   Genes: ABCA8 Closed in the default model.

392. MAR06104
   bilirubin-bisglucuronoside [extracellular] + GSH [cytosol] + HCO3- [cytosol] → bilirubin-bisglucuronoside [cytosol] + GSH [extracellular] + HCO3- [extracellular]
   Genes: SLCO1B1
   Evidence: PMID 11076394, 11076396, 14579113 Closed in the default model.

393. MAR06250
   bilirubin-bisglucuronoside [cytosol] ⇌ bilirubin-bisglucuronoside [extracellular]
   Genes: SLC22A10
   Evidence: PMID 12883891, 12856180, 11023036, 1554704, 18021224, 4553030, 793184, 8725559, 8781017, 12739169

394. MAR06136
   bilirubin-bisglucuronoside [extracellular] + glutathionyl-leukotriene C4 [cytosol] + HCO3- [cytosol] → bilirubin-bisglucuronoside [cytosol] + glutathionyl-leukotriene C4 [extracellular] + HCO3- [extracellular]
   Genes: SLCO1B1
   Evidence: PMID 14579113, 11076396 Closed in the default model.

395. Glucuronidated Compound Transport
   bilirubin-bisglucuronoside [cytosol] ⇌ bilirubin-bisglucuronoside [endoplasmic reticulum]

396. MAR01895
   ATP [endoplasmic reticulum] + bilirubin-bisglucuronoside [endoplasmic reticulum] + H2O [endoplasmic reticulum] → ADP [endoplasmic reticulum] + bilirubin-bisglucuronoside [extracellular] + H+ [endoplasmic reticulum] + Pi [endoplasmic reticulum]
   Genes: ABCC2 or ABCC1 or ABCC3
   Evidence: PMID 16983557, 16847695 Closed in the default model.

397. MAR06137
   bilirubin-bisglucuronoside [extracellular] + HCO3- [cytosol] + S-glutathionyl-2-4-dinitrobenzene [cytosol] → bilirubin-bisglucuronoside [cytosol] + HCO3- [extracellular] + S-glutathionyl-2-4-dinitrobenzene [extracellular]
   Genes: SLCO1B1
   Evidence: PMID 14579113, 11076396 Closed in the default model.

398. MAR06138
   bilirubin-bisglucuronoside [extracellular] + HCO3- [cytosol] + S-glutathionyl-ethacrynic acid [cytosol] → bilirubin-bisglucuronoside [cytosol] + HCO3- [extracellular] + S-glutathionyl-ethacrynic acid [extracellular]
   Genes: SLCO1B1
   Evidence: PMID 14579113, 11076396 Closed in the default model.

399. MAR08631
   bilirubin-bisglucuronoside [extracellular] + HCO3- [cytosol] → bilirubin-bisglucuronoside [cytosol] + HCO3- [extracellular]
   Genes: SLCO1B1 Closed in the default model.

400. MAR06106
   GSH [cytosol] + HCO3- [cytosol] + leukotriene E4 [extracellular] → GSH [extracellular] + HCO3- [extracellular] + leukotriene E4 [cytosol]
   Genes: SLCO1B1
   Evidence: PMID 11076394, 11076396, 14579113 Closed in the default model.

401. MAR01086
   leukotriene E4 [cytosol] → leukotriene E4 [extracellular]
   Genes: SLC22A10
   Evidence: PMID 12883891, 12856180, 11023036, 1554704, 18021224, 4553030, 793184, 8725559, 8781017, 12739169 Closed in the default model.

402. MAR06155
   HCO3- [cytosol] + leukotriene E4 [extracellular] + S-glutathionyl-2-4-dinitrobenzene [cytosol] → HCO3- [extracellular] + leukotriene E4 [cytosol] + S-glutathionyl-2-4-dinitrobenzene [extracellular]
   Genes: SLCO1B1
   Evidence: PMID 14579113, 11076396 Closed in the default model.

403. MAR01286
   leukotriene E4 [cytosol] → leukotriene E4 [peroxisome]

404. MAR01089
   leukotriene E4 [cytosol] ⇌ leukotriene E4 [nucleus]

405. MAR06156
   HCO3- [cytosol] + leukotriene E4 [extracellular] + S-glutathionyl-ethacrynic acid [cytosol] → HCO3- [extracellular] + leukotriene E4 [cytosol] + S-glutathionyl-ethacrynic acid [extracellular]
   Genes: SLCO1B1
   Evidence: PMID 14579113, 11076396 Closed in the default model.

406. MAR06107
   bilirubin-monoglucuronoside [extracellular] + GSH [cytosol] + HCO3- [cytosol] → bilirubin-monoglucuronoside [cytosol] + GSH [extracellular] + HCO3- [extracellular]
   Genes: SLCO1B1
   Evidence: PMID 11076394, 11076396, 14579113 Closed in the default model.

407. MAR06258
   bilirubin-monoglucuronoside [cytosol] ⇌ bilirubin-monoglucuronoside [extracellular]
   Genes: SLC22A10
   Evidence: PMID 12883891, 12856180, 11023036, 1554704, 18021224, 4553030, 793184, 8725559, 8781017, 12739169

408. MAR06160
   bilirubin-monoglucuronoside [extracellular] + glutathionyl-leukotriene C4 [cytosol] + HCO3- [cytosol] → bilirubin-monoglucuronoside [cytosol] + glutathionyl-leukotriene C4 [extracellular] + HCO3- [extracellular]
   Genes: SLCO1B1
   Evidence: PMID 14579113, 11076396 Closed in the default model.

409. MAR08633
   ATP [cytosol] + bilirubin-monoglucuronoside [cytosol] + H2O [cytosol] → ADP [cytosol] + bilirubin-monoglucuronoside [extracellular] + H+ [cytosol] + Pi [cytosol]
   Genes: ABCC1

410. MAR06161
   bilirubin-monoglucuronoside [extracellular] + HCO3- [cytosol] + S-glutathionyl-2-4-dinitrobenzene [cytosol] → bilirubin-monoglucuronoside [cytosol] + HCO3- [extracellular] + S-glutathionyl-2-4-dinitrobenzene [extracellular]
   Genes: SLCO1B1
   Evidence: PMID 14579113, 11076396 Closed in the default model.

411. Glucuronidated Compound Transport
   bilirubin-monoglucuronoside [cytosol] → bilirubin-monoglucuronoside [endoplasmic reticulum] Closed in the default model.

412. MAR01897
   ATP [endoplasmic reticulum] + bilirubin-monoglucuronoside [endoplasmic reticulum] + H2O [endoplasmic reticulum] → ADP [endoplasmic reticulum] + bilirubin-monoglucuronoside [extracellular] + H+ [endoplasmic reticulum] + Pi [endoplasmic reticulum]
   Genes: ABCC2 or ABCC1
   Evidence: PMID 16983557, 16847695 Closed in the default model.

413. MAR06162
   bilirubin-monoglucuronoside [extracellular] + HCO3- [cytosol] + S-glutathionyl-ethacrynic acid [cytosol] → bilirubin-monoglucuronoside [cytosol] + HCO3- [extracellular] + S-glutathionyl-ethacrynic acid [extracellular]
   Genes: SLCO1B1
   Evidence: PMID 14579113, 11076396 Closed in the default model.

414. MAR08632
   bilirubin-monoglucuronoside [extracellular] + HCO3- [cytosol] → bilirubin-monoglucuronoside [cytosol] + HCO3- [extracellular]
   Genes: SLCO1B3 or SLCO1B1 Closed in the default model.

415. MAR06109
   bilirubin [extracellular] + HCO3- [cytosol] + S-glutathionyl-2-4-dinitrobenzene [cytosol] → bilirubin [cytosol] + HCO3- [extracellular] + S-glutathionyl-2-4-dinitrobenzene [extracellular]
   Genes: SLCO1A2 and SLCO1B3
   Evidence: PMID 14579113, 11076396 Closed in the default model.

416. MAR06110
   bilirubin [extracellular] + HCO3- [cytosol] + S-glutathionyl-ethacrynic acid [cytosol] → bilirubin [cytosol] + HCO3- [extracellular] + S-glutathionyl-ethacrynic acid [extracellular]
   Genes: SLCO1A2 and SLCO1B3
   Evidence: PMID 14579113, 11076396 Closed in the default model.

417. MAR06241
   noradrenaline [cytosol] → noradrenaline [extracellular]
   Genes: SLC22A2 or SLC22A3 or SLC29A4 or SLC22A1
   Evidence: PMID 12883891 Closed in the default model.

418. MAR06214
   GSH [cytosol] + HCO3- [cytosol] + noradrenaline [extracellular] → GSH [extracellular] + HCO3- [extracellular] + noradrenaline [cytosol]
   Genes: SLCO1A2 and SLCO1B3
   Evidence: PMID 14579113 Closed in the default model.

419. MAR07637
   2 ATP [cytosol] + 2 H2O [cytosol] + 3 noradrenaline [cytosol] → 2 ADP [cytosol] + 2 H+ [cytosol] + 3 noradrenaline [extracellular] + 2 Pi [cytosol]
   Genes: SLC18A1 or SLC18A2

420. MAR06242
   2 Na+ [extracellular] + noradrenaline [extracellular] → 2 Na+ [cytosol] + noradrenaline [cytosol]
   Genes: SLC6A2 or SLC6A3 Closed in the default model.

421. Secretion of Noradrenaline  via Secretory Vesicle (ATP Driven), EC 2.7.7.18
   ATP [cytosol] + H2O [cytosol] + noradrenaline [cytosol] → ADP [cytosol] + H+ [cytosol] + noradrenaline [extracellular] + Pi [cytosol]
   Genes: SLC18A1 or SLC18A2
   Evidence: PMID 12827358, 15383652 Closed in the default model.

422. MAR09615
   Na+ [extracellular] + noradrenaline [extracellular] → Na+ [cytosol] + noradrenaline [cytosol]
   Genes: SLC6A2 or SLC6A3 Closed in the default model.

423. Resistance-Nodulation-Cell Division (Rnd) Tcdb:2.A.60.1.5
   HCO3- [cytosol] + S-glutathionyl-ethacrynic acid [cytosol] + 10-HETE [extracellular] → 10-HETE [cytosol] + HCO3- [extracellular] + S-glutathionyl-ethacrynic acid [extracellular]
   Genes: SLCO1B1
   Evidence: PMID 11076396, 14579113 Closed in the default model.

424. Organic Anion Transporter 5 Utilized Transport
   10-HETE [extracellular] → 10-HETE [cytosol]
   Genes: SLC22A10
   Evidence: PMID 11023036, 12739169, 12856180, 12883891, 1554704, 18021224, 4553030, 793184, 8725559, 8781017 Closed in the default model.

425. MAR06274
   prostaglandin I2 [cytosol] ⇌ prostaglandin I2 [extracellular]
   Genes: SLC22A10
   Evidence: PMID 12883891, 12856180, 11023036, 1554704, 18021224, 4553030, 793184, 8725559, 8781017, 12739169

426. MAR06211
   glutathionyl-leukotriene C4 [cytosol] + HCO3- [cytosol] + prostaglandin I2 [extracellular] → glutathionyl-leukotriene C4 [extracellular] + HCO3- [extracellular] + prostaglandin I2 [cytosol]
   Genes: SLCO1B1
   Evidence: PMID 14579113, 11076396 Closed in the default model.

427. MAR01309
   prostaglandin I2 [cytosol] → prostaglandin I2 [endoplasmic reticulum] Closed in the default model.

428. Formation of Prostaglandin I2
   prostaglandin I2 → 15-Keto-Prostaglandin F2A  (cytosol)
   Evidence: PMID 21962087 Closed in the default model.

429. Transport of 15-Keto-Prostaglandin F2A, Lactate Antiport, EC 3.1.1.4
   L-lactate [extracellular] + 15-Keto-Prostaglandin F2A [cytosol] ⇌ L-lactate [cytosol] + 15-Keto-Prostaglandin F2A [extracellular]
   Evidence: PMID 11997326

430. MAR09622
   L-lactate [cytosol] + urate [extracellular] → L-lactate [extracellular] + urate [cytosol]
   Genes: SLC22A12 Closed in the default model.

431. MAR06050
   (R)-3-hydroxybutanoate [cytosol] + L-lactate [extracellular] → (R)-3-hydroxybutanoate [extracellular] + L-lactate [cytosol]
   Genes: SLC16A8 or SLC16A6 or SLC16A7 or SLC16A3 or SLC16A1 or SLC16A4 or SLC16A5
   Evidence: PMID 12739169 Closed in the default model.

432. MAR05411
   H+ [cytosol] + L-lactate [cytosol] ⇌ H+ [mitochondria] + L-lactate [mitochondria]
   Genes: SLC16A1
   Evidence: PMID 12811560, 18305372

433. MAR03007
   H+ [cytosol] + L-lactate [cytosol] ⇌ H+ [peroxisome] + L-lactate [peroxisome]
   Genes: SLC16A1
   Evidence: PMID 12739169, 18305372

434. Lactate Transport
   L-lactate [peroxisome] → L-lactate [cytosol]
   Evidence: PMID 17173541 Closed in the default model.

435. Transport of L-Lactate via Diffusion, Mitochondrial, EC 2.3.1.21
   L-lactate [cytosol] → L-lactate [mitochondria]
   Genes: AQP9
   Evidence: PMID 12096044, 16126913, 9733774 Closed in the default model.

436. Transport of Prostaglandin J2, Lactate Antiport
   L-lactate [extracellular] + prostaglandin J2 [cytosol] ⇌ L-lactate [cytosol] + prostaglandin J2 [extracellular]
   Evidence: PMID 11997326

437. Transport of 6-Oxo-Prostaglandin F1Alpha, Lactate Antiport
   6-oxo-prostaglandin F1alpha [cytosol] + L-lactate [extracellular] ⇌ L-lactate [cytosol] + 6-oxo-prostaglandin F1alpha [extracellular]
   Evidence: PMID 11997326

438. Transport of 15-Deoxy-Pgd2, Antiport with Lactate
   15-deoxy-PGD2 [cytosol] + L-lactate [extracellular] ⇌ L-lactate [cytosol] + 15-deoxy-PGD2 [extracellular]
   Evidence: PMID 11997326

439. MAR08515
   L-lactate [extracellular] + Na+ [extracellular] → L-lactate [cytosol] + Na+ [cytosol]
   Genes: SLC5A8 Closed in the default model.

440. Transport of Prostaglandin A2, Lactate Antiport
   L-lactate [extracellular] + prostaglandin A2 [cytosol] → L-lactate [cytosol] + prostaglandin A2 [extracellular]
   Evidence: PMID 11997326 Closed in the default model.

441. MAR06166
   glutathionyl-leukotriene C4 [cytosol] + HCO3- [cytosol] + prostaglandin A2 [extracellular] → glutathionyl-leukotriene C4 [extracellular] + HCO3- [extracellular] + prostaglandin A2 [cytosol]
   Genes: SLCO1B1
   Evidence: PMID 14579113, 11076396 Closed in the default model.

442. MAR06260
   prostaglandin A2 [cytosol] → prostaglandin A2 [extracellular]
   Evidence: PMID 12883891, 12856180, 11023036, 1554704, 18021224, 4553030, 793184, 8725559, 8781017, 12739169 Closed in the default model.

443. MAR06167
   HCO3- [cytosol] + prostaglandin A2 [extracellular] + S-glutathionyl-2-4-dinitrobenzene [cytosol] → HCO3- [extracellular] + prostaglandin A2 [cytosol] + S-glutathionyl-2-4-dinitrobenzene [extracellular]
   Genes: SLCO1B1
   Evidence: PMID 14579113, 11076396 Closed in the default model.

444. MAR06168
   HCO3- [cytosol] + prostaglandin A2 [extracellular] + S-glutathionyl-ethacrynic acid [cytosol] → HCO3- [extracellular] + prostaglandin A2 [cytosol] + S-glutathionyl-ethacrynic acid [extracellular]
   Genes: SLCO1B1
   Evidence: PMID 14579113, 11076396 Closed in the default model.

445. Transport of Prostaglandin E3, Lactate Antiport
   L-lactate [extracellular] + prostaglandin E3 [cytosol] → L-lactate [cytosol] + prostaglandin E3 [extracellular]
   Evidence: PMID 11997326 Closed in the default model.

446. MAR06193
   glutathionyl-leukotriene C4 [cytosol] + HCO3- [cytosol] + prostaglandin E3 [extracellular] → glutathionyl-leukotriene C4 [extracellular] + HCO3- [extracellular] + prostaglandin E3 [cytosol]
   Genes: SLCO1B1
   Evidence: PMID 14579113, 11076396 Closed in the default model.

447. MAR06269
   prostaglandin E3 [cytosol] → prostaglandin E3 [extracellular]
   Evidence: PMID 12883891, 12856180, 11023036, 1554704, 18021224, 4553030, 793184, 8725559, 8781017, 12739169 Closed in the default model.

448. MAR06194
   HCO3- [cytosol] + prostaglandin E3 [extracellular] + S-glutathionyl-2-4-dinitrobenzene [cytosol] → HCO3- [extracellular] + prostaglandin E3 [cytosol] + S-glutathionyl-2-4-dinitrobenzene [extracellular]
   Genes: SLCO1B1
   Evidence: PMID 14579113, 11076396 Closed in the default model.

449. Transport of Prostaglandin E3, Intracellular
   prostaglandin E3 [nucleus] ⇌ prostaglandin E3 [cytosol]

450. MAR06195
   HCO3- [cytosol] + prostaglandin E3 [extracellular] + S-glutathionyl-ethacrynic acid [cytosol] → HCO3- [extracellular] + prostaglandin E3 [cytosol] + S-glutathionyl-ethacrynic acid [extracellular]
   Genes: SLCO1B1
   Evidence: PMID 14579113, 11076396 Closed in the default model.

451. MAR05446
   ATP [cytosol] + H2O [cytosol] + urate [cytosol] → ADP [cytosol] + H+ [cytosol] + Pi [cytosol] + urate [extracellular]
   Genes: ABCC4
   Evidence: PMID 16586096 Closed in the default model.

452. MAR09198
   urate [extracellular] → urate [cytosol]
   Genes: SLC2A9 Closed in the default model.

453. MAR06212
   HCO3- [cytosol] + prostaglandin I2 [extracellular] + S-glutathionyl-2-4-dinitrobenzene [cytosol] → HCO3- [extracellular] + prostaglandin I2 [cytosol] + S-glutathionyl-2-4-dinitrobenzene [extracellular]
   Genes: SLCO1B1
   Evidence: PMID 14579113, 11076396 Closed in the default model.

454. MAR06213
   HCO3- [cytosol] + prostaglandin I2 [extracellular] + S-glutathionyl-ethacrynic acid [cytosol] → HCO3- [extracellular] + prostaglandin I2 [cytosol] + S-glutathionyl-ethacrynic acid [extracellular]
   Genes: SLCO1B1
   Evidence: PMID 14579113, 11076396 Closed in the default model.

455. MAR08937
   HCO3- [cytosol] + prostaglandin I2 [extracellular] → HCO3- [extracellular] + prostaglandin I2 [cytosol] Closed in the default model.

456. MAR06273
   prostaglandin H2 [cytosol] → prostaglandin H2 [extracellular]
   Genes: SLC22A10
   Evidence: PMID 12883891, 12856180, 11023036, 1554704, 18021224, 4553030, 793184, 8725559, 8781017, 12739169 Closed in the default model.

457. MAR06208
   glutathionyl-leukotriene C4 [cytosol] + HCO3- [cytosol] + prostaglandin H2 [extracellular] → glutathionyl-leukotriene C4 [extracellular] + HCO3- [extracellular] + prostaglandin H2 [cytosol]
   Genes: SLCO1B1
   Evidence: PMID 14579113, 11076396 Closed in the default model.

458. MAR01311
   prostaglandin H2 [cytosol] ⇌ prostaglandin H2 [endoplasmic reticulum]

459. MAR06209
   HCO3- [cytosol] + prostaglandin H2 [extracellular] + S-glutathionyl-2-4-dinitrobenzene [cytosol] → HCO3- [extracellular] + prostaglandin H2 [cytosol] + S-glutathionyl-2-4-dinitrobenzene [extracellular]
   Genes: SLCO1B1
   Evidence: PMID 14579113, 11076396 Closed in the default model.

460. MAR06210
   HCO3- [cytosol] + prostaglandin H2 [extracellular] + S-glutathionyl-ethacrynic acid [cytosol] → HCO3- [extracellular] + prostaglandin H2 [cytosol] + S-glutathionyl-ethacrynic acid [extracellular]
   Genes: SLCO1B1
   Evidence: PMID 14579113, 11076396 Closed in the default model.

461. MAR08936
   HCO3- [cytosol] + prostaglandin H2 [extracellular] → HCO3- [extracellular] + prostaglandin H2 [cytosol]
   Genes: SLCO2A1

462. MAR06272
   prostaglandin G2 [cytosol] ⇌ prostaglandin G2 [extracellular]
   Genes: SLC22A10
   Evidence: PMID 12883891, 12856180, 11023036, 1554704, 18021224, 4553030, 793184, 8725559, 8781017, 12739169

463. MAR06205
   glutathionyl-leukotriene C4 [cytosol] + HCO3- [cytosol] + prostaglandin G2 [extracellular] → glutathionyl-leukotriene C4 [extracellular] + HCO3- [extracellular] + prostaglandin G2 [cytosol]
   Genes: SLCO1B1
   Evidence: PMID 14579113, 11076396 Closed in the default model.

464. MAR01306
   prostaglandin G2 [cytosol] → prostaglandin G2 [endoplasmic reticulum] Closed in the default model.

465. MAR06206
   HCO3- [cytosol] + prostaglandin G2 [extracellular] + S-glutathionyl-2-4-dinitrobenzene [cytosol] → HCO3- [extracellular] + prostaglandin G2 [cytosol] + S-glutathionyl-2-4-dinitrobenzene [extracellular]
   Genes: SLCO1B1
   Evidence: PMID 14579113, 11076396 Closed in the default model.

466. MAR06207
   HCO3- [cytosol] + prostaglandin G2 [extracellular] + S-glutathionyl-ethacrynic acid [cytosol] → HCO3- [extracellular] + prostaglandin G2 [cytosol] + S-glutathionyl-ethacrynic acid [extracellular]
   Genes: SLCO1B1
   Evidence: PMID 14579113, 11076396 Closed in the default model.

467. MAR06271
   prostaglandin F2beta [cytosol] ⇌ prostaglandin F2beta [extracellular]
   Genes: SLC22A10
   Evidence: PMID 12883891, 12856180, 11023036, 1554704, 18021224, 4553030, 793184, 8725559, 8781017, 12739169

468. MAR06202
   glutathionyl-leukotriene C4 [cytosol] + HCO3- [cytosol] + prostaglandin F2beta [extracellular] → glutathionyl-leukotriene C4 [extracellular] + HCO3- [extracellular] + prostaglandin F2beta [cytosol]
   Genes: SLCO1B1
   Evidence: PMID 14579113, 11076396 Closed in the default model.

469. MAR06203
   HCO3- [cytosol] + prostaglandin F2beta [extracellular] + S-glutathionyl-2-4-dinitrobenzene [cytosol] → HCO3- [extracellular] + prostaglandin F2beta [cytosol] + S-glutathionyl-2-4-dinitrobenzene [extracellular]
   Genes: SLCO1B1
   Evidence: PMID 14579113, 11076396 Closed in the default model.

470. MAR06204
   HCO3- [cytosol] + prostaglandin F2beta [extracellular] + S-glutathionyl-ethacrynic acid [cytosol] → HCO3- [extracellular] + prostaglandin F2beta [cytosol] + S-glutathionyl-ethacrynic acid [extracellular]
   Genes: SLCO1B1
   Evidence: PMID 14579113, 11076396 Closed in the default model.

471. MAR06270
   prostaglandin F1alpha [cytosol] ⇌ prostaglandin F1alpha [extracellular]
   Genes: SLC22A10
   Evidence: PMID 12883891, 12856180, 11023036, 1554704, 18021224, 4553030, 793184, 8725559, 8781017, 12739169

472. MAR06196
   glutathionyl-leukotriene C4 [cytosol] + HCO3- [cytosol] + prostaglandin F1alpha [extracellular] → glutathionyl-leukotriene C4 [extracellular] + HCO3- [extracellular] + prostaglandin F1alpha [cytosol]
   Genes: SLCO1B1
   Evidence: PMID 14579113, 11076396 Closed in the default model.

473. MAR06197
   HCO3- [cytosol] + prostaglandin F1alpha [extracellular] + S-glutathionyl-2-4-dinitrobenzene [cytosol] → HCO3- [extracellular] + prostaglandin F1alpha [cytosol] + S-glutathionyl-2-4-dinitrobenzene [extracellular]
   Genes: SLCO1B1
   Evidence: PMID 14579113, 11076396 Closed in the default model.

474. MAR06198
   HCO3- [cytosol] + prostaglandin F1alpha [extracellular] + S-glutathionyl-ethacrynic acid [cytosol] → HCO3- [extracellular] + prostaglandin F1alpha [cytosol] + S-glutathionyl-ethacrynic acid [extracellular]
   Genes: SLCO1B1
   Evidence: PMID 14579113, 11076396 Closed in the default model.

Subsystem: Transport reactions